Nitrogen metabolism in Acinetobacter baumannii AB 909 05
Subsystem of AGORA2 Acinetobacter baumannii AB 909 05, a genome-scale metabolic model of Acinetobacter baumannii AB 909 05, version 2.01. It holds 3 reactions and 2 genes.

- H+ + NADH + Nitrate → H2O + NAD+ + Nitrite in the cytosol. nitrate reductase NADH (EC 1.7.1.1), encoded by 1221271.3.1344_34.peg.
- H+ + NADPH + Nitrate → H2O + NADP+ + Nitrite in the cytosol. nitrate reductase NADPH (EC 1.7.1.3), encoded by 1221271.3.1344_34.peg.
- H2O + 2 H+ + (-)-Ureidoglycolate → CO2 + glyoxylate + 2 Ammonium in the cytosol. Ureidoglycolate hydrolase (EC 3.5.3.19), encoded by B767_RS0112905.

Genes: 1221271.3.1344_34.peg, B767_RS0112905